L-tyrosine biosynthesis I in an organism or community that the file does not name
Subsystem of alpha_day_rs (Subasree514/Flux_Simulations), a genome-scale metabolic model of an organism or community that the file does not name. It holds 3 reactions.

1. CHORISMATEMUT-RXN:Chorismate mutase, EC 5.4.99.5
   Chorismate => Prephenate  (plastid)

2. PREPHENATEDEHYDROG-RXN:Prephenate dehydrogenase, EC 1.3.1.12
   NAD + Prephenate => CARBON-DIOXIDE + NADH + P-HYDROXY-PHENYLPYRUVATE  (plastid)

3. TYROSINE-AMINOTRANSFERASE-RXN:Aromatic amino acid transferase, EC 2.6.1.57
   L-Glutamate + P-HYDROXY-PHENYLPYRUVATE <=> 2-KETOGLUTARATE + L-Tyrosine  (plastid)